A KEGG organism pathway
Organism: Isorropodon fossajaponicum endosymbiont (Prokaryotes > Bacteria > other Gammaproteobacteria > unclassified Gammaproteobacteria)
Projected from a reference pathway through KEGG orthologs, so not all of it need apply to this organism.

Reaction sequence 1:
1) D-Fructose 6-phosphate => D-Glucosamine 6-phosphate. L-Glutamine + D-Fructose 6-phosphate <=> L-Glutamate + D-Glucosamine 6-phosphate (R00768, EC 2.6.1.16). Catalysed by glutamine---fructose-6-phosphate transaminase (isomerizing): glmS (CVFO_0708).
2) D-Glucosamine 6-phosphate => alpha-D-Glucosamine 1-phosphate. alpha-D-Glucosamine 1-phosphate <=> D-Glucosamine 6-phosphate (R02060, EC 5.4.2.10). Catalysed by phosphoglucosamine mutase: glmM (CVFO_1589).
3) alpha-D-Glucosamine 1-phosphate => N-Acetyl-alpha-D-glucosamine 1-phosphate. Acetyl-CoA + alpha-D-Glucosamine 1-phosphate <=> CoA + N-Acetyl-alpha-D-glucosamine 1-phosphate (R05332, EC 2.3.1.157). Catalysed by bifunctional UDP-N-acetylglucosamine pyrophosphorylase / glucosamine-1-phosphate N-acetyltransferase: glmU (CVFO_1303).
4) N-Acetyl-alpha-D-glucosamine 1-phosphate => UDP-N-acetyl-alpha-D-glucosamine. UTP + N-Acetyl-alpha-D-glucosamine 1-phosphate <=> Diphosphate + UDP-N-acetyl-alpha-D-glucosamine (R00416, EC 2.7.7.23). Catalysed by bifunctional UDP-N-acetylglucosamine pyrophosphorylase / glucosamine-1-phosphate N-acetyltransferase: glmU.
5) UDP-N-acetyl-alpha-D-glucosamine => UDP-N-acetyl-3-(1-carboxyvinyl)-D-glucosamine. Phosphoenolpyruvate + UDP-N-acetyl-alpha-D-glucosamine <=> UDP-N-acetyl-3-(1-carboxyvinyl)-D-glucosamine + Orthophosphate (R00660, EC 2.5.1.7). Catalysed by UDP-N-acetylglucosamine 1-carboxyvinyltransferase: murA (CVFO_0579).
6) UDP-N-acetyl-3-(1-carboxyvinyl)-D-glucosamine => UDP-N-acetylmuramate. UDP-N-acetylmuramate + NAD+ <=> UDP-N-acetyl-3-(1-carboxyvinyl)-D-glucosamine + NADH + H+ (R03191, EC 1.3.1.98). Catalysed by UDP-N-acetylmuramate dehydrogenase: murB (CVFO_0196). Alternatively: UDP-N-acetylmuramate + NADP+ <=> UDP-N-acetyl-3-(1-carboxyvinyl)-D-glucosamine + NADPH + H+ (R03192, EC 1.3.1.98). Catalysed by UDP-N-acetylmuramate dehydrogenase: murB.

Reaction sequence 2:
1) 1,6-Anhydro-N-acetyl-beta-muramate => N-Acetylmuramic acid 6-phosphate. ATP + 1,6-Anhydro-N-acetyl-beta-muramate + H2O <=> ADP + N-Acetylmuramic acid 6-phosphate (R12755, EC 2.7.1.170). Catalysed by anhydro-N-acetylmuramic acid kinase: anmK (CVFO_1182).
2) N-Acetylmuramic acid 6-phosphate => N-Acetylmuramate. N-Acetylmuramic acid 6-phosphate + H2O <=> N-Acetylmuramate + Orthophosphate (R11785, EC 3.1.3.105). Catalysed by N-acetyl-D-muramate 6-phosphate phosphatase: CVFO_0677.
3) N-Acetylmuramate => N-Acetylmuramic acid alpha-1-phosphate. N-Acetylmuramate + ATP <=> N-Acetylmuramic acid alpha-1-phosphate + ADP (R11024, EC 2.7.1.221). Catalysed by N-acetylmuramate 1-kinase: CVFO_1033.
4) N-Acetylmuramic acid alpha-1-phosphate => UDP-N-acetylmuramate. N-Acetylmuramic acid alpha-1-phosphate + UTP <=> UDP-N-acetylmuramate + Diphosphate (R11025, EC 2.7.7.99). Catalysed by N-acetyl-alpha-D-muramate 1-phosphate uridylyltransferase: CVFO_1034.

Reaction sequence 3:
1) UDP-N-acetyl-alpha-D-glucosamine => UDP-2-acetamido-4-dehydro-2,6-dideoxyglucose. UDP-N-acetyl-alpha-D-glucosamine <=> UDP-2-acetamido-4-dehydro-2,6-dideoxyglucose + H2O (R10266, EC 4.2.1.135). Catalysed by UDP-N-acetylglucosamine 4,6-dehydratase: capD (CVFO_0848).
2) UDP-2-acetamido-4-dehydro-2,6-dideoxyglucose => UDP-2-acetamido-2,6-dideoxy-alpha-D-glucose. UDP-2-acetamido-4-dehydro-2,6-dideoxyglucose + NADPH + H+ <=> UDP-2-acetamido-2,6-dideoxy-alpha-D-glucose + NADP+ (R12556, EC 1.1.1.426). Catalysed by UDP-N-acetyl-alpha-D-quinovosamine dehydrogenase: CVFO_0850. Alternatively: UDP-2-acetamido-4-dehydro-2,6-dideoxyglucose + NADH + H+ <=> UDP-2-acetamido-2,6-dideoxy-alpha-D-glucose + NAD+ (R12760, EC 1.1.1.426). Catalysed by UDP-N-acetyl-alpha-D-quinovosamine dehydrogenase: CVFO_0850.

Reaction sequence 4:
1) D-Fructose 6-phosphate <=> D-Mannose 6-phosphate. D-Mannose 6-phosphate <=> D-Fructose 6-phosphate (R00772, EC 5.3.1.8). Catalysed by mannose-1-phosphate guanylyltransferase / mannose-6-phosphate isomerase: manC (CVFO_1366).
2) D-Mannose 6-phosphate <=> D-Mannose 1-phosphate (R01818, EC 5.4.2.8). Catalysed by phosphomannomutase / phosphoglucomutase: pgm (CVFO_0451).
3) D-Mannose 1-phosphate => GDP-mannose. GTP + D-Mannose 1-phosphate <=> Diphosphate + GDP-mannose (R00885, EC 2.7.7.13). Catalysed by mannose-1-phosphate guanylyltransferase / mannose-6-phosphate isomerase: manC.

Reaction sequence 5:
1) GDP-mannose => GDP-4-dehydro-6-deoxy-D-mannose. GDP-mannose <=> GDP-4-dehydro-6-deoxy-D-mannose + H2O (R00888, EC 4.2.1.47). Catalysed by GDPmannose 4,6-dehydratase: gmd (CVFO_1365).
2) GDP-4-dehydro-6-deoxy-D-mannose => GDP-L-fucose. GDP-L-fucose + NADP+ <=> GDP-4-dehydro-6-deoxy-D-mannose + NADPH + H+ (R05692, EC 1.1.1.271). Catalysed by GDP-L-fucose synthase: fcl (CVFO_1364).

Reaction sequence 6 (genes listed for only part of it):
1) D-Ribulose 5-phosphate => D-Arabinose 5-phosphate. D-Arabinose 5-phosphate <=> D-Ribulose 5-phosphate (R01530, EC 5.3.1.13). Catalysed by arabinose-5-phosphate isomerase: CVFO_1498.
2) D-Arabinose 5-phosphate => 3-Deoxy-D-manno-octulosonate 8-phosphate. 3-Deoxy-D-manno-octulosonate 8-phosphate + Orthophosphate <=> Phosphoenolpyruvate + D-Arabinose 5-phosphate + H2O (R03254, EC 2.5.1.55). Catalysed by 2-dehydro-3-deoxyphosphooctonate aldolase (KDO 8-P synthase): kdsA (CVFO_1571).
3) 3-Deoxy-D-manno-octulosonate 8-phosphate => 3-Deoxy-D-manno-octulosonate. Reaction R03350. No gene is listed for this step.
4) 3-Deoxy-D-manno-octulosonate => CMP-3-deoxy-D-manno-octulosonate. CTP + 3-Deoxy-D-manno-octulosonate <=> Diphosphate + CMP-3-deoxy-D-manno-octulosonate (R03351, EC 2.7.7.38). Catalysed by 3-deoxy-manno-octulosonate cytidylyltransferase (CMP-KDO synthetase): kdsB (CVFO_1557).

Reaction sequence 7 (genes listed for only part of it):
1) alpha-D-Glucose => alpha-D-Glucose 6-phosphate. Reaction R01786 or R02189. No gene is listed for this step.
2) alpha-D-Glucose 6-phosphate => D-Glucose 1-phosphate. D-Glucose 1-phosphate <=> alpha-D-Glucose 6-phosphate (R00959, EC 5.4.2.2). Catalysed by phosphomannomutase / phosphoglucomutase: pgm.
3) D-Glucose 1-phosphate => UDP-glucose. UTP + D-Glucose 1-phosphate <=> Diphosphate + UDP-glucose (R00289, EC 2.7.7.9). Catalysed by UTP--glucose-1-phosphate uridylyltransferase: galU (CVFO_0706).

Further reactions:
  N-Acetyl-D-mannosamine 6-phosphate => N-Acetylneuraminate 9-phosphate. N-Acetylneuraminate 9-phosphate + Orthophosphate <=> N-Acetyl-D-mannosamine 6-phosphate + Phosphoenolpyruvate + H2O (R04435, EC 2.5.1.56). Catalysed by N-acetylneuraminate synthase: neuB (CVFO_1265).
  CDP-4-dehydro-6-deoxy-D-glucose => CDP-4-dehydro-3,6-dideoxy-D-glucose. CDP-4-dehydro-3,6-dideoxy-D-glucose + NAD+ + H2O <=> CDP-4-dehydro-6-deoxy-D-glucose + NADH + H+ (R03391, EC 1.17.1.1). Catalysed by CDP-4-dehydro-6-deoxyglucose reductase, E3: ascD (CVFO_0190).
  CDP-4-dehydro-6-deoxy-D-glucose => CDP-4-dehydro-3,6-dideoxy-D-glucose. CDP-4-dehydro-3,6-dideoxy-D-glucose + NADP+ + H2O <=> CDP-4-dehydro-6-deoxy-D-glucose + NADPH + H+ (R03392, EC 1.17.1.1). Catalysed by CDP-4-dehydro-6-deoxyglucose reductase, E3: ascD.
  N-Acetyl-D-mannosamine => N-Acetylneuraminate. N-Acetylneuraminate + Orthophosphate <=> N-Acetyl-D-mannosamine + Phosphoenolpyruvate + H2O (R01804, EC 2.5.1.56). Catalysed by N-acetylneuraminate synthase: neuB.
  alpha-D-Glucose 6-phosphate <=> D-Fructose 6-phosphate (R13199, EC 5.3.1.9). Catalysed by glucose-6-phosphate isomerase: pgi (CVFO_0707).
  N-Acetyl-D-glucosamine => N-Acetyl-alpha-D-glucosamine 1-phosphate. N-Acetyl-D-glucosamine + ATP <=> N-Acetyl-alpha-D-glucosamine 1-phosphate + ADP (R08968, EC 2.7.1.162, 2.7.1.-). Catalysed by N-acetylmuramate 1-kinase: CVFO_1033.

Name of this pathway: Biosynthesis of nucleotide sugars - Isorropodon fossajaponicum endosymbiont
KEGG pathway ifo01250
Class: Pathway map

Modules complete in this genome:
  UDP-GlcNAc biosynthesis, prokaryotes, Fru-6P => UDP-GlcNAc (M00909)
  UDP-MurNAc biosynthesis, Fru-6P => UDP-MurNAc (M00995)
  GDP-L-Fuc biosynthesis, GDP-Man => GDP-L-Fuc (M01016)
  UDP-QuiNAc biosynthesis, UDP-GlcNAc => UDP-QuiNAc (M01009)
  UDP-MurNAc biosynthesis, anhMurNAc => UDP-MurNAc (M00996)
  GDP-Man biosynthesis, Fru-6P => GDP-Man (M01000)
